all_models_refined (auz107/DS_Lab): Ferulic acid degradation
Organism: Aspergillus niger
4 reactions.

1. Ferulate:CoA ligase (AMP-forming) (240)
   ATP + CoA + Ferulic acid => AMP + trans-feruloyl-CoA + Pyrophosphate

2. trans-feruloyl-CoA hydratase (241)
   trans-feruloyl-CoA + H2O <=> 4-hydroxy-3-methoxyphenyl-beta-hydroxypropionyl-CoA

3. vanillin synthase (242)
   4-hydroxy-3-methoxyphenyl-beta-hydroxypropionyl-CoA <=> Acetyl-CoA + Vanillin

4. vanillin dehydrogenase (243)
   H2O + NAD(+) + Vanillin <=> NADH + Vanillate